Organism: Bos taurus
Category: Metabolic
Propagated by homology from PW037402

## Summary
A triglyceride (TG, triacylglycerol, TAG, or triacylglyceride) is an ester derived from glycerol and three fatty acids. Triglycerides are the main constituents of body fat in humans and other animals, as well as vegetable fat. They are also present in the blood to enable the bidirectional transference of adipose fat and blood glucose from the liver, and are a major component of human skin oils (Wikipedia). De novo biosynthesis of triglycerides is also known as the phosphatidic acid pathway, and it is mainly associated with the liver and adipose tissue. All membrane-localized enzymes are coloured dark green in the image. First, dihydroxyacetone phosphate (or glycerone phosphate) from glycolysis is used by the cytosolic enzyme glycerol-3-phosphate dehydrogenase [NAD(+)] to synthesize sn-glycerol 3-phosphate. Second, the mitochondrial outer membrane enzyme glycerol-3-phosphate acyltransferase esterifies an acyl-group to the sn-1 position of sn-glycerol 3-phosphate to form 1-acyl-sn-glycerol 3-phosphate (lysophosphatidic acid or LPA). The next three steps are localized to the endoplasmic reticulum membrane. The enzyme 1-acyl-sn-glycerol-3-phosphate acyltransferase converts LPA into phosphatidic acid (1,2-diacyl-sn-glycerol 3-phosphate) by esterifying an acyl-group to the sn-2 position of the glycerol backbone. Next, magnesium-dependent phosphatidate phosphatase catalyzes the conversion of phosphatidic acid into diacylglycerol. Last, the enzyme diacylglycerol O-acyltransferase synthesizes triacylglycerol from diacylglycerol and a fatty acyl-CoA.

## Reactions
1. NADH + Dihydroxyacetone phosphate + Hydrogen Ion => NAD + Glycerol 3-phosphate; enzyme: Glycerol-3-phosphate dehydrogenase [NAD(+)], cytoplasmic (GPD1)
2. Docosanoyl-CoA + Glycerol 3-phosphate => Coenzyme A + LPA(22:0/0:0); enzyme: Dihydroxyacetone phosphate acyltransferase (GNPAT)
3. Transport: LPA(22:0/0:0) [Mitochondrial Outer Membrane] => LPA(22:0/0:0) [Endoplasmic Reticulum Membrane]
4. Isododecanoyl-CoA + LPA(22:0/0:0) => Coenzyme A + PA(22:0/i-12:0); enzyme: 1-acyl-sn-glycerol-3-phosphate acyltransferase alpha (AGPAT1)
5. Water + PA(22:0/i-12:0) => DG(22:0/i-12:0/0:0) + Phosphate; enzyme: Lipin 1 (LPIN1)
6. DG(22:0/i-12:0/0:0) + Isohexadecanoyl-CoA => Coenzyme A + TG(22:0/i-12:0/i-16:0); enzyme: Diacylglycerol O-acyltransferase 1 (DGAT1)

## Linked pathways
Glycolysis via Dihydroxyacetone phosphate

## Proteins
Glycerol-3-phosphate dehydrogenase [NAD(+)], cytoplasmic (GPD1, Q5EA88); Dihydroxyacetone phosphate acyltransferase (GNPAT, A4IF87); Lipin 1 (LPIN1, E1BPE8); Diacylglycerol O-acyltransferase 1 (DGAT1, Q8MK44); 1-acyl-sn-glycerol-3-phosphate acyltransferase alpha (AGPAT1, Q95JH2)

## Metabolites
Coenzyme A; DG(22:0/i-12:0/0:0); Dihydroxyacetone phosphate; Docosanoyl-CoA; Glycerol 3-phosphate; Hydrogen Ion; Isododecanoyl-CoA; Isohexadecanoyl-CoA; LPA(22:0/0:0); NAD; NADH; PA(22:0/i-12:0); Phosphate; TG(22:0/i-12:0/i-16:0); Water

## References
PMID 8944226

Pathway: De Novo Triacylglycerol Biosynthesis TG(22:0/i-12:0/i-16:0) (SMP0109992, PW111035)